Nicotinate and nicotinamide metabolism in an organism or community that the file does not name
Subsystem of SRR9275425.asm1 (Gibbons-Lab/2021_microbiome_course_data), a genome-scale metabolic model of an organism or community that the file does not name. It holds 3 reactions and 2 genes.
The model file names no subsystems; reactions are grouped by the subsystem or pathway that their identifiers have in BiGG, VMH, KEGG or MetaCyc, so a group may be only a fragment of its pathway.

- L-Aspartate + NAD+ → 2 H+ + Iminoaspartate + NADH in the cytosol. L-aspartate oxidase (EC 1.4.1.21), encoded by k141_63_42.
- L-Aspartate + NADP+ → 2 H+ + Iminoaspartate + NADPH in the cytosol. L-aspartate oxidase (EC 1.4.1.21), encoded by k141_63_42.
- H+ + Nicotinate + 5-Phospho-alpha-D-ribose 1-diphosphate ⇌ Nicotinate D-ribonucleotide + Diphosphate in the cytosol. NAPRTase (rev) (EC 2.4.2.11), encoded by k141_58_23.

Genes: k141_63_42, k141_58_23